A KEGG organism pathway
Organism: Bartonella quintana Toulouse (Prokaryotes > Bacteria > Alphaproteobacteria > Bartonella)
Genes are placed on KEGG's reference pathway by orthology. The organism may not use every step.

Reaction sequence 1
(1) L-Glutamate => N-Acetyl-L-glutamate. Acetyl-CoA + L-Glutamate <=> CoA + N-Acetyl-L-glutamate (R00259, EC 2.3.1.1). Catalysed by glutamate N-acetyltransferase / amino-acid N-acetyltransferase: argJ (BQ01890).
(2) N-Acetyl-L-glutamate => N-Acetyl-L-glutamate 5-phosphate. ATP + N-Acetyl-L-glutamate <=> ADP + N-Acetyl-L-glutamate 5-phosphate (R02649, EC 2.7.2.8). Catalysed by acetylglutamate kinase: argB (BQ00620).
(3) N-Acetyl-L-glutamate 5-phosphate => N-Acetyl-L-glutamate 5-semialdehyde. N-Acetyl-L-glutamate 5-semialdehyde + Orthophosphate + NADP+ <=> N-Acetyl-L-glutamate 5-phosphate + NADPH + H+ (R03443, EC 1.2.1.38). Catalysed by N-acetyl-gamma-glutamyl-phosphate reductase: argC (BQ05380).
(4) N-Acetyl-L-glutamate 5-semialdehyde => N-Acetylornithine. N-Acetylornithine + 2-Oxoglutarate <=> N-Acetyl-L-glutamate 5-semialdehyde + L-Glutamate (R02283, EC 2.6.1.11). Catalysed by acetylornithine/N-succinyldiaminopimelate aminotransferase: argD (BQ01010).
(5) N-Acetylornithine <=> L-Ornithine. N-Acetylornithine + L-Glutamate <=> L-Ornithine + N-Acetyl-L-glutamate (R02282, EC 2.3.1.35). Catalysed by glutamate N-acetyltransferase / amino-acid N-acetyltransferase: argJ.

Further reactions
* Ammonia => L-Glutamine. ATP + L-Glutamate + Ammonia <=> ADP + Orthophosphate + L-Glutamine (R00253, EC 6.3.1.2). Catalysed by glutamine synthetase: glnA2 (BQ07890), glnA1 (BQ02910).
* L-Glutamine => Carbamoyl phosphate. 2 ATP + L-Glutamine + HCO3- + H2O <=> 2 ADP + Orthophosphate + L-Glutamate + Carbamoyl phosphate (R00575, EC 6.3.5.5). Catalysed by carbamoyl-phosphate synthase large subunit: carB (BQ09240); carbamoyl-phosphate synthase small subunit: carA (BQ09220).
* L-Glutamate <=> Ammonia. L-Glutamate + NAD+ + H2O <=> 2-Oxoglutarate + Ammonia + NADH + H+ (R00243, EC 1.4.1.2). Catalysed by glutamate dehydrogenase: BQ12960.
* L-Glutamine => Ammonia. L-Glutamine + H2O <=> L-Glutamate + Ammonia (R00256, EC 3.5.1.2, 6.3.5.5). Catalysed by carbamoyl-phosphate synthase large subunit: carB; carbamoyl-phosphate synthase small subunit: carA; phosphoribosylformylglycinamidine synthase subunit PurQ / glutaminase: purQ (BQ07490).
* 2-Oxoglutarate => L-Glutamate. L-Aspartate + 2-Oxoglutarate <=> Oxaloacetate + L-Glutamate (R00355, EC 2.6.1.1). Catalysed by aspartate aminotransferase: aatA (BQ09260).

The pathway described above: Arginine biosynthesis - Bartonella quintana Toulouse
KEGG pathway bqu00220
Class: Metabolism > Amino acid metabolism

Modules complete in this genome
* Ornithine biosynthesis, glutamate => ornithine (M00028)
